AGORA2 Escherichia coli MP021566 1: Transport, periplasmatic (part 3 of 6)
Organism: Escherichia coli MP021566 1
1153 reactions.

378. Glucuronate transport in via proton symport cerivastatin-M1-glucuronide, periplasmatic (CVM1GLUCt2pp)
   cerivastatin-M1-glucuronide [periplasm] + H+ [periplasm] => cerivastatin-M1-glucuronide [cytosol] + H+ [cytosol]

379. cerivastatin-M23-glucuronide diffusion extracellular to periplasm (CVM23GLUCtex)
   cerivastatin-M23-glucuronide [extracellular space] <=> cerivastatin-M23-glucuronide [periplasm]

380. Glucuronate transport in via proton symport cerivastatin-M23-glucuronide, periplasmatic (CVM23GLUCt2pp)
   cerivastatin-M23-glucuronide [periplasm] + H+ [periplasm] => cerivastatin-M23-glucuronide [cytosol] + H+ [cytosol]

381. Cyanate diffusion extracellular to periplasm (CYNTtex)
   Cyanate [extracellular space] <=> Cyanate [periplasm]

382. Cyanate transport via proton symport, periplasmatic (CYNTt2pp)
   Cyanate [periplasm] + H+ [periplasm] => Cyanate [cytosol] + H+ [cytosol]

383. Cytidine diffusion extracellular to periplasm (CYTDtex)
   Cytidine [extracellular space] <=> Cytidine [periplasm]

384. cytidine transport in via proton symport, periplasmatic (CYTDt2pp)
   Cytidine [periplasm] + H+ [periplasm] => Cytidine [cytosol] + H+ [cytosol]

385. Cytidine Transport in via Sodium Symport, periplasmatic (CYTDt4pp)
   Cytidine [periplasm] + Sodium [periplasm] => Cytidine [cytosol] + Sodium [cytosol]

386. Clonazepam diffusion extracellular to periplasm (CZPtex)
   Clonazepam [extracellular space] <=> Clonazepam [periplasm]

387. Deaminated Amiodarone Glucuronide (M14) diffusion extracellular to periplasm (DAA_GLCtex)
   Deaminated Amiodarone Glucuronide (M14) [extracellular space] <=> Deaminated Amiodarone Glucuronide (M14) [periplasm]

388. Glucuronate transport in via proton symport Deaminated Amiodarone Glucuronide (M14), periplasmatic (DAA_GLCt2pp)
   Deaminated Amiodarone Glucuronide (M14) [periplasm] + H+ [periplasm] => Deaminated Amiodarone Glucuronide (M14) [cytosol] + H+ [cytosol]

389. beta-glucuronidase reaction product export Deaminated Amiodarone (M5), periplasmatic (DAAtepp)
   Deaminated Amiodarone (M5) [cytosol] => Deaminated Amiodarone (M5) [periplasm]

390. Deaminated Amiodarone (M5) diffusion extracellular to periplasm (DAAtex)
   Deaminated Amiodarone (M5) [extracellular space] <=> Deaminated Amiodarone (M5) [periplasm]

391. 2-deoxyadenosine diffusion extracellular to periplasm (DAD_2tex)
   2-deoxyadenosine [extracellular space] <=> 2-deoxyadenosine [periplasm]

392. deoxyadenosine transport in via proton symport reversible, periplasmatic (DADNt2rpp)
   2-deoxyadenosine [periplasm] + H+ [periplasm] <=> 2-deoxyadenosine [cytosol] + H+ [cytosol]

393. Diclofenac Acyl Glucuronide diffusion extracellular to periplasm (DCF_GLCtex)
   Diclofenac Acyl Glucuronide [extracellular space] <=> Diclofenac Acyl Glucuronide [periplasm]

394. Glucuronate transport in via proton symport Diclofenac Acyl Glucuronide, periplasmatic (DCF_GLCt2pp)
   Diclofenac Acyl Glucuronide [periplasm] + H+ [periplasm] => Diclofenac Acyl Glucuronide [cytosol] + H+ [cytosol]

395. beta-glucuronidase reaction product export Diclofenac, periplasmatic (DCFtepp)
   Diclofenac [cytosol] => Diclofenac [periplasm]

396. Diclofenac diffusion extracellular to periplasm (DCFtex)
   Diclofenac [extracellular space] <=> Diclofenac [periplasm]

397. deoxycholic acid diffusion extracellular to periplasm (DCHACtex)
   deoxycholic acid [extracellular space] <=> deoxycholic acid [periplasm]

398. Deoxycytidine diffusion extracellular to periplasm (DCYTtex)
   Deoxycytidine [extracellular space] <=> Deoxycytidine [periplasm]

399. deoxycytidine transport in via proton symport reversible, periplasmatic (DCYTt2rpp)
   Deoxycytidine [periplasm] + H+ [periplasm] <=> Deoxycytidine [cytosol] + H+ [cytosol]

400. Di-N-Desethylamiodarone Glucuronide Conjugate (DDEA_Glc)  diffusion extracellular to periplasm (DDEA_GLCtex)
   Di-N-Desethylamiodarone Glucuronide Conjugate (DDEA_Glc) [extracellular space] <=> Di-N-Desethylamiodarone Glucuronide Conjugate (DDEA_Glc) [periplasm]

401. Glucuronate transport in via proton symport Di-N-Desethylamiodarone Glucuronide Conjugate (DDEA_Glc), periplasmatic (DDEA_GLCt2pp)
   Di-N-Desethylamiodarone Glucuronide Conjugate (DDEA_Glc) [periplasm] + H+ [periplasm] => Di-N-Desethylamiodarone Glucuronide Conjugate (DDEA_Glc) [cytosol] + H+ [cytosol]

402. beta-glucuronidase reaction product export Di-N-Desethylamiodarone (DDEA), periplasmatic (DDEAtepp)
   Di-N-Desethylamiodarone (DDEA) [cytosol] => Di-N-Desethylamiodarone (DDEA) [periplasm]

403. Di-N-Desethylamiodarone (DDEA)  diffusion extracellular to periplasm (DDEAtex)
   Di-N-Desethylamiodarone (DDEA) [extracellular space] <=> Di-N-Desethylamiodarone (DDEA) [periplasm]

404. Desmethylastemozole Glucuronide diffusion extracellular to periplasm (DES_ASTZL_GLCtex)
   Desmethylastemozole Glucuronide [extracellular space] <=> Desmethylastemozole Glucuronide [periplasm]

405. Glucuronate transport in via proton symport Desmethylastemozole Glucuronide, periplasmatic (DES_ASTZL_GLCt2pp)
   Desmethylastemozole Glucuronide [periplasm] + H+ [periplasm] => Desmethylastemozole Glucuronide [cytosol] + H+ [cytosol]

406. beta-glucuronidase reaction product export Desmethylastemizole, periplasmatic (DES_ASTZLtepp)
   Desmethylastemizole [cytosol] => Desmethylastemizole [periplasm]

407. Desmethylastemizole diffusion extracellular to periplasm (DES_ASTZLtex)
   Desmethylastemizole [extracellular space] <=> Desmethylastemizole [periplasm]

408. Gemcitabine diffusion extracellular to periplasm (DFDCYTDtex)
   Gemcitabine [extracellular space] <=> Gemcitabine [periplasm]

409. Cytidine Deaminase (Gemcitabine), periplasmatic (DFDCYTDDepp)
   Gemcitabine + H2O + H+ => 2,2-Difluorodeoxyuridine + Ammonium  (periplasm)

410. 2,2-Difluorodeoxyuridine diffusion extracellular to periplasm (DFDURItex)
   2,2-Difluorodeoxyuridine [extracellular space] <=> 2,2-Difluorodeoxyuridine [periplasm]

411. glycochenodeoxycholate diffusion extracellular to periplasm (DGCHOLtex)
   glycochenodeoxycholate [extracellular space] <=> glycochenodeoxycholate [periplasm]

412. Deoxyguanosine diffusion extracellular to periplasm (DGSNtex)
   Deoxyguanosine [extracellular space] <=> Deoxyguanosine [periplasm]

413. deoxyguanosine transport in via proton symport, periplasmatic (DGSNt2pp)
   Deoxyguanosine [periplasm] + H+ [periplasm] => Deoxyguanosine [cytosol] + H+ [cytosol]

414. 2,3-dihydroxicinnamic acid diffusion extracellular to periplasm (DHCINNMtex)
   2,3-dihydroxicinnamic acid [extracellular space] <=> 2,3-dihydroxicinnamic acid [periplasm]

415. 2,3-dihydroxicinnamic acid transport in via proton symport reversible, periplasmatic (DHCINNMt2rpp)
   2,3-dihydroxicinnamic acid [periplasm] + H+ [periplasm] <=> 2,3-dihydroxicinnamic acid [cytosol] + H+ [cytosol]

416. 3-(2,3-Dihydroxyphenyl)propanoate diffusion extracellular to periplasm (DHPPPNtex)
   3-(2,3-Dihydroxyphenyl)propanoate [extracellular space] <=> 3-(2,3-Dihydroxyphenyl)propanoate [periplasm]

417. 3-(2,3-Dihydroxyphenyl)propanoate transport in via proton symport reversible, periplasmatic (DHPPPNt2rpp)
   3-(2,3-Dihydroxyphenyl)propanoate [periplasm] + H+ [periplasm] <=> 3-(2,3-Dihydroxyphenyl)propanoate [cytosol] + H+ [cytosol]

418. Digoxin 16-Glucuronide diffusion extracellular to periplasm (DIGOXIN_GLCtex)
   Digoxin 16-Glucuronide [extracellular space] <=> Digoxin 16-Glucuronide [periplasm]

419. Glucuronate transport in via proton symport Digoxin 16-Glucuronide, periplasmatic (DIGOXIN_GLCt2pp)
   Digoxin 16-Glucuronide [periplasm] + H+ [periplasm] => Digoxin 16-Glucuronide [cytosol] + H+ [cytosol]

420. beta-glucuronidase reaction product export Digoxin, periplasmatic (DIGOXINtepp)
   Digoxin [cytosol] => Digoxin [periplasm]

421. Digoxin diffusion extracellular to periplasm (DIGOXINtex)
   Digoxin [extracellular space] <=> Digoxin [periplasm]

422. Deoxyinosine diffusion extracellular to periplasm (DINtex)
   Deoxyinosine [extracellular space] <=> Deoxyinosine [periplasm]

423. deoxyinosine transport in via proton symport, periplasmatic (DINSt2pp)
   Deoxyinosine [periplasm] + H+ [periplasm] => Deoxyinosine [cytosol] + H+ [cytosol]

424. Deleobuvir Glucuronide diffusion extracellular to periplasm (DLB_GLCtex)
   Deleobuvir Glucuronide [extracellular space] <=> Deleobuvir Glucuronide [periplasm]

425. Glucuronate transport in via proton symport Deleobuvir Glucuronide, periplasmatic (DLB_GLCt2pp)
   Deleobuvir Glucuronide [periplasm] + H+ [periplasm] => Deleobuvir Glucuronide [cytosol] + H+ [cytosol]

426. beta-glucuronidase reaction product export Deleobuvir, periplasmatic (DLBtepp)
   Deleobuvir [cytosol] => Deleobuvir [periplasm]

427. Deleobuvir diffusion extracellular to periplasm (DLBtex)
   Deleobuvir [extracellular space] <=> Deleobuvir [periplasm]

428. Dimethylamine diffusion extracellular to periplasm (DMAtex)
   Dimethylamine [extracellular space] <=> Dimethylamine [periplasm]

429. Dimethylamine transport via proton symport, reversible, periplasmatic (DMAt2rpp)
   Dimethylamine [periplasm] + H+ [periplasm] <=> Dimethylamine [cytosol] + H+ [cytosol]

430. Dimethyl sulfoxide diffusion extracellular to periplasm (DMSOtex)
   Dimethyl sulfoxide [extracellular space] <=> Dimethyl sulfoxide [periplasm]

431. Dimethyl sulfide diffusion extracellular to periplasm (DMStex)
   Dimethyl sulfide [extracellular space] <=> Dimethyl sulfide [periplasm]

432. beta-glucuronidase reaction product export 5-O-Desmethyl Donepezil, periplasmatic (DNPZ_5DEStepp)
   5-O-Desmethyl Donepezil [cytosol] => 5-O-Desmethyl Donepezil [periplasm]

433. 5-O-Desmethyl Donepezil diffusion extracellular to periplasm (DNPZ_5DEStex)
   5-O-Desmethyl Donepezil [extracellular space] <=> 5-O-Desmethyl Donepezil [periplasm]

434. beta-glucuronidase reaction product export 6-O-Desmethyldonepezil, periplasmatic (DNPZ_6DEStepp)
   6-O-Desmethyldonepezil [cytosol] => 6-O-Desmethyldonepezil [periplasm]

435. 6-O-Desmethyldonepezil diffusion extracellular to periplasm (DNPZ_6DEStex)
   6-O-Desmethyldonepezil [extracellular space] <=> 6-O-Desmethyldonepezil [periplasm]

436. Donepezil Metabolite M11 diffusion extracellular to periplasm (DNPZ_M11tex)
   Donepezil Metabolite M11 [extracellular space] <=> Donepezil Metabolite M11 [periplasm]

437. Glucuronate transport in via proton symport Donepezil Metabolite M11, periplasmatic (DNPZ_M11t2pp)
   Donepezil Metabolite M11 [periplasm] + H+ [periplasm] => Donepezil Metabolite M11 [cytosol] + H+ [cytosol]

438. Donepezil Metabolite M12 diffusion extracellular to periplasm (DNPZ_M12tex)
   Donepezil Metabolite M12 [extracellular space] <=> Donepezil Metabolite M12 [periplasm]

439. Glucuronate transport in via proton symport Donepezil Metabolite M12, periplasmatic (DNPZ_M12t2pp)
   Donepezil Metabolite M12 [periplasm] + H+ [periplasm] => Donepezil Metabolite M12 [cytosol] + H+ [cytosol]

440. Donepezil Metabolite M13 diffusion extracellular to periplasm (DNPZ_M13tex)
   Donepezil Metabolite M13 [extracellular space] <=> Donepezil Metabolite M13 [periplasm]

441. Glucuronate transport in via proton symport Donepezil Metabolite M13, periplasmatic (DNPZ_M13t2pp)
   Donepezil Metabolite M13 [periplasm] + H+ [periplasm] => Donepezil Metabolite M13 [cytosol] + H+ [cytosol]

442. Donepezil Metabolite M14 diffusion extracellular to periplasm (DNPZ_M14tex)
   Donepezil Metabolite M14 [extracellular space] <=> Donepezil Metabolite M14 [periplasm]

443. Glucuronate transport in via proton symport Donepezil Metabolite M14, periplasmatic (DNPZ_M14t2pp)
   Donepezil Metabolite M14 [periplasm] + H+ [periplasm] => Donepezil Metabolite M14 [cytosol] + H+ [cytosol]

444. beta-glucuronidase reaction product export Donepezil Metabolite M9, periplasmatic (DNPZ_M9tepp)
   Donepezil Metabolite M9 [cytosol] => Donepezil Metabolite M9 [periplasm]

445. Donepezil Metabolite M9 diffusion extracellular to periplasm (DNPZ_M9tex)
   Donepezil Metabolite M9 [extracellular space] <=> Donepezil Metabolite M9 [periplasm]

446. Etravarine Dihydroxylated Glucuronide diffusion extracellular to periplasm (DOH_ETR_GLCtex)
   Etravarine Dihydroxylated Glucuronide [extracellular space] <=> Etravarine Dihydroxylated Glucuronide [periplasm]

447. Glucuronate transport in via proton symport Etravarine Dihydroxylated Glucuronide, periplasmatic (DOH_ETR_GLCt2pp)
   Etravarine Dihydroxylated Glucuronide [periplasm] + H+ [periplasm] => Etravarine Dihydroxylated Glucuronide [cytosol] + H+ [cytosol]

448. beta-glucuronidase reaction product export Etravarine Dihydroxylated (M4  M5  M6), periplasmatic (DOH_ETRtepp)
   Etravarine Dihydroxylated (M4, M5, M6) [cytosol] => Etravarine Dihydroxylated (M4, M5, M6) [periplasm]

449. Etravarine Dihydroxylated (M4, M5, M6) diffusion extracellular to periplasm (DOH_ETRtex)
   Etravarine Dihydroxylated (M4, M5, M6) [extracellular space] <=> Etravarine Dihydroxylated (M4, M5, M6) [periplasm]

450. Dihydroxyvoriconazole Glucuronide diffusion extracellular to periplasm (DOH_VCZ_GLCtex)
   Dihydroxyvoriconazole Glucuronide [extracellular space] <=> Dihydroxyvoriconazole Glucuronide [periplasm]

451. Glucuronate transport in via proton symport Dihydroxyvoriconazole Glucuronide, periplasmatic (DOH_VCZ_GLCt2pp)
   Dihydroxyvoriconazole Glucuronide [periplasm] + H+ [periplasm] => Dihydroxyvoriconazole Glucuronide [cytosol] + H+ [cytosol]

452. beta-glucuronidase reaction product export Dihydroxyvoriconazole, periplasmatic (DOH_VCZtepp)
   Dihydroxyvoriconazole [cytosol] => Dihydroxyvoriconazole [periplasm]

453. Dihydroxyvoriconazole diffusion extracellular to periplasm (DOH_VCZtex)
   Dihydroxyvoriconazole [extracellular space] <=> Dihydroxyvoriconazole [periplasm]

454. 2-deoxy-D-ribose diffusion extracellular to periplasm (DRIBtex)
   2-deoxy-D-ribose [extracellular space] <=> 2-deoxy-D-ribose [periplasm]

455. Deoxyribose transport via ABC system, periplasmatic (DRIBabcpp)
   ATP [cytosol] + 2-deoxy-D-ribose [periplasm] + H2O [cytosol] => ADP [cytosol] + 2-deoxy-D-ribose [cytosol] + H+ [cytosol] + phosphate [cytosol]

456. Deoxyuridine diffusion extracellular to periplasm (DURItex)
   Deoxyuridine [extracellular space] <=> Deoxyuridine [periplasm]

457. deoxyuridine transport in via proton symport, periplasmatic (DURIt2pp)
   Deoxyuridine [periplasm] + H+ [periplasm] => Deoxyuridine [cytosol] + H+ [cytosol]

458. Dextrorphan O-Glucuronide diffusion extracellular to periplasm (DXO_GLCtex)
   Dextrorphan O-Glucuronide [extracellular space] <=> Dextrorphan O-Glucuronide [periplasm]

459. Glucuronate transport in via proton symport Dextrorphan O-Glucuronide, periplasmatic (DXO_GLCt2pp)
   Dextrorphan O-Glucuronide [periplasm] + H+ [periplasm] => Dextrorphan O-Glucuronide [cytosol] + H+ [cytosol]

460. beta-glucuronidase reaction product export Dextrorphan, periplasmatic (DXOtepp)
   Dextrorphan [cytosol] => Dextrorphan [periplasm]

461. Dextrorphan diffusion extracellular to periplasm (DXOtex)
   Dextrorphan [extracellular space] <=> Dextrorphan [periplasm]

462. Efavirenz Glucuronide diffusion extracellular to periplasm (EFV_GLCtex)
   Efavirenz Glucuronide [extracellular space] <=> Efavirenz Glucuronide [periplasm]

463. Glucuronate transport in via proton symport Efavirenz Glucuronide, periplasmatic (EFV_GLCt2pp)
   Efavirenz Glucuronide [periplasm] + H+ [periplasm] => Efavirenz Glucuronide [cytosol] + H+ [cytosol]

464. beta-glucuronidase reaction product export Efavirenz, periplasmatic (EFVtepp)
   Efavirenz [cytosol] => Efavirenz [periplasm]

465. Efavirenz diffusion extracellular to periplasm (EFVtex)
   Efavirenz [extracellular space] <=> Efavirenz [periplasm]

466. Eltrombopag Glucuronide (M2) diffusion extracellular to periplasm (ELTR_GLCtex)
   Eltrombopag Glucuronide (M2) [extracellular space] <=> Eltrombopag Glucuronide (M2) [periplasm]

467. Glucuronate transport in via proton symport Eltrombopag Glucuronide (M2), periplasmatic (ELTR_GLCt2pp)
   Eltrombopag Glucuronide (M2) [periplasm] + H+ [periplasm] => Eltrombopag Glucuronide (M2) [cytosol] + H+ [cytosol]

468. Eltrombopag M3 (Glucuronide Conjugate) diffusion extracellular to periplasm (ELTR_M3tex)
   Eltrombopag M3 (Glucuronide Conjugate) [extracellular space] <=> Eltrombopag M3 (Glucuronide Conjugate) [periplasm]

469. Glucuronate transport in via proton symport Eltrombopag M3 (Glucuronide Conjugate), periplasmatic (ELTR_M3t2pp)
   Eltrombopag M3 (Glucuronide Conjugate) [periplasm] + H+ [periplasm] => Eltrombopag M3 (Glucuronide Conjugate) [cytosol] + H+ [cytosol]

470. Eltrombopag M4 (Glucuronide Conjugate) diffusion extracellular to periplasm (ELTR_M4tex)
   Eltrombopag M4 (Glucuronide Conjugate) [extracellular space] <=> Eltrombopag M4 (Glucuronide Conjugate) [periplasm]

471. Glucuronate transport in via proton symport Eltrombopag M4 (Glucuronide Conjugate), periplasmatic (ELTR_M4t2pp)
   Eltrombopag M4 (Glucuronide Conjugate) [periplasm] + H+ [periplasm] => Eltrombopag M4 (Glucuronide Conjugate) [cytosol] + H+ [cytosol]

472. beta-glucuronidase reaction product export Eltrombopag, periplasmatic (ELTRtepp)
   Eltrombopag [cytosol] => Eltrombopag [periplasm]

473. Eltrombopag diffusion extracellular to periplasm (ELTRtex)
   Eltrombopag [extracellular space] <=> Eltrombopag [periplasm]

474. 17beta-estradiol 3-glucosiduronic acid diffusion extracellular to periplasm (ESTRADIOLGLCtex)
   17beta-estradiol 3-glucosiduronic acid [extracellular space] <=> 17beta-estradiol 3-glucosiduronic acid [periplasm]

475. Glucuronate transport in via proton symport estradiol-17-glucuronide, periplasmatic (ESTRADIOLGLCt2ipp)
   17beta-estradiol 3-glucosiduronic acid [periplasm] + H+ [periplasm] => 17beta-estradiol 3-glucosiduronic acid [cytosol] + H+ [cytosol]

476. beta-glucuronidase reaction product export estradiol, periplasmatic (ESTRADIOLtepp)
   Estradiol c [cytosol] => Estradiol c [periplasm]

477. estradiol diffusion extracellular to periplasm (ESTRADIOLtex)
   Estradiol c [extracellular space] <=> Estradiol c [periplasm]

478. 16-Glucuronide-estriol diffusion extracellular to periplasm (ESTRIOLGLCtex)
   16-Glucuronide-estriol [extracellular space] <=> 16-Glucuronide-estriol [periplasm]

479. Glucuronate transport in via proton symport estriol-16-glucuronide, periplasmatic (ESTRIOLGLCt2pp)
   16-Glucuronide-estriol [periplasm] + H+ [periplasm] => 16-Glucuronide-estriol [cytosol] + H+ [cytosol]

480. beta-glucuronidase reaction product export estriol, periplasmatic (ESTRIOLtepp)
   Estriol c [cytosol] => Estriol c [periplasm]

481. estriol diffusion extracellular to periplasm (ESTRIOLtex)
   Estriol c [extracellular space] <=> Estriol c [periplasm]

482. estrone 3-glucosiduronic acid diffusion extracellular to periplasm (ESTRONEGLCtex)
   estrone 3-glucosiduronic acid [extracellular space] <=> estrone 3-glucosiduronic acid [periplasm]

483. Glucuronate transport in via proton symport Estrone-3-glucuronide, periplasmatic (ESTRONEGLCt2pp)
   estrone 3-glucosiduronic acid [periplasm] + H+ [periplasm] => estrone 3-glucosiduronic acid [cytosol] + H+ [cytosol]

484. estrone diffusion extracellular to periplasm (ESTRONEtex)
   Estrone cytosol [extracellular space] <=> Estrone cytosol [periplasm]

485. beta-glucuronidase reaction product export estrone, periplasmatic (ESTRONEtpp)
   Estrone cytosol [cytosol] => Estrone cytosol [periplasm]

486. etha[c] diffusion extracellular to periplasm (ETHAtex)
   Ethanolamine [extracellular space] <=> Ethanolamine [periplasm]

487. Ethanolamine transport in via proton symport, periplasmatic (ETHAt2pp)
   Ethanolamine [periplasm] + H+ [periplasm] => Ethanolamine [cytosol] + H+ [cytosol]

488. ethanesulfonate diffusion extracellular to periplasm (ETHSO3tex)
   ethanesulfonate [extracellular space] <=> ethanesulfonate [periplasm]

489. ethanesulfonate transport via ABC system, periplasmatic (ETHSO3abcpp)
   ATP [cytosol] + ethanesulfonate [periplasm] + H2O [cytosol] => ADP [cytosol] + ethanesulfonate [cytosol] + H+ [cytosol] + phosphate [cytosol]

490. ethanol diffusion extracellular to periplasm (ETOHtex)
   Ethanol [extracellular space] <=> Ethanol [periplasm]

491. ethanol reversible transport via proton symport, periplasmatic (ETOHt2rpp)
   Ethanol [periplasm] + H+ [periplasm] <=> Ethanol [cytosol] + H+ [cytosol]

492. Ezetimibe Glucuronide diffusion extracellular to periplasm (EZTMB_GLCtex)
   Ezetimibe Glucuronide [extracellular space] <=> Ezetimibe Glucuronide [periplasm]

493. Glucuronate transport in via proton symport Ezetimibe Glucuronide, periplasmatic (EZTMB_GLCt2pp)
   Ezetimibe Glucuronide [periplasm] + H+ [periplasm] => Ezetimibe Glucuronide [cytosol] + H+ [cytosol]

494. beta-glucuronidase reaction product export Ezetimibe, periplasmatic (EZTMBtepp)
   Ezetimibe [cytosol] => Ezetimibe [periplasm]

495. Ezetimibe diffusion extracellular to periplasm (EZTMBtex)
   Ezetimibe [extracellular space] <=> Ezetimibe [periplasm]

496. formaldehyde diffusion extracellular to periplasm (FALDtex)
   formaldehyde [extracellular space] <=> formaldehyde [periplasm]

497. Free Diffusion, periplasmatic (r1421pp)
   formaldehyde [periplasm] <=> formaldehyde [cytosol]

498. 5-Fluorocytosine diffusion extracellular to periplasm (FCSNtex)
   5-Fluorocytosine [extracellular space] <=> 5-Fluorocytosine [periplasm]

499. 5-fluorocytosine transport via Faciliated Diffusion, periplasmatic (FCSNtpp)
   5-Fluorocytosine [periplasm] <=> 5-Fluorocytosine [cytosol]

500. Fe2+ diffusion extracellular to periplasm (FE2tex)
   Fe2+ [extracellular space] <=> Fe2+ [periplasm]

501. iron (II) transport via ABC system, periplasmatic (FE2abcpp)
   ATP [cytosol] + Fe2+ [periplasm] + H2O [cytosol] => ADP [cytosol] + Fe2+ [cytosol] + H+ [cytosol] + phosphate [cytosol]

502. Fe3+ diffusion extracellular to periplasm (FE3tex)
   Fe3+ [extracellular space] <=> Fe3+ [periplasm]

503. iron (III) transport via ABC system, periplasmatic (FE3abcpp), EC 3.6.3.30
   ATP [cytosol] + Fe3+ [periplasm] + H2O [cytosol] => ADP [cytosol] + Fe3+ [cytosol] + H+ [cytosol] + phosphate [cytosol]

504. iron III transport, periplasmatic (FE3t4pp)
   Fe3+ [periplasm] => Fe3+ [cytosol]

505. Ferrichrome diffusion extracellular to periplasm (FECRMtex)
   Ferrichrome [extracellular space] <=> Ferrichrome [periplasm]

506. Ferrichrome transport via ABC module, periplasmatic (FECRMabcpp), EC 3.6.3.34
   ATP [cytosol] + Ferrichrome [periplasm] + H2O [cytosol] => ADP [cytosol] + Ferrichrome [cytosol] + H+ [cytosol] + phosphate [cytosol]

507. Folate secretion, periplasmatic (FOLtepp)
   Folate [cytosol] => Folate [periplasm]

508. Folate diffusion extracellular to periplasm (FOLtex)
   Folate [extracellular space] <=> Folate [periplasm]

509. Formate diffusion extracellular to periplasm (FORtex)
   Formate [extracellular space] <=> Formate [periplasm]

510. formate transport in via proton symport, periplasmatic (FORt2rpp)
   Formate [periplasm] + H+ [periplasm] <=> Formate [cytosol] + H+ [cytosol]

511. D-Fructuronate diffusion extracellular to periplasm (FRUURtex)
   D-Fructuronate [extracellular space] <=> D-Fructuronate [periplasm]

512. D-fructuronate transport via proton symport, reversible, periplasmatic (FRUURt2rpp)
   D-Fructuronate [periplasm] + H+ [periplasm] <=> D-Fructuronate [cytosol] + H+ [cytosol]

513. D-Fructose diffusion extracellular to periplasm (FRUtex)
   D-Fructose [extracellular space] <=> D-Fructose [periplasm]

514. D-fructose transport via PEP:Pyr PTS, periplasmatic (FRUptspp)
   D-Fructose [periplasm] + Phosphoenolpyruvate [cytosol] => D-Fructose 1-phosphate [cytosol] + Pyruvate [cytosol]

515. L-Fucose 1-phosphate diffusion extracellular to periplasm (FUC1P_Ltex)
   L-Fucose 1-phosphate [extracellular space] <=> L-Fucose 1-phosphate [periplasm]

516. Fucose 1-phosphate transport via phosphate antiport, periplasmatic (F1PPtpp)
   L-Fucose 1-phosphate [periplasm] + 2 phosphate [cytosol] <=> L-Fucose 1-phosphate [cytosol] + 2 phosphate [periplasm]

517. Fumarate diffusion extracellular to periplasm (FUMtex)
   Fumarate [extracellular space] <=> Fumarate [periplasm]

518. Fumarate transport via proton symport (2 H), periplasmatic (FUMt2_2pp)
   Fumarate [periplasm] + 2 H+ [periplasm] => Fumarate [cytosol] + 2 H+ [cytosol]

519. Fumarate transport via diffusion, periplasmatic (FUMtpp)
   Fumarate [cytosol] <=> Fumarate [periplasm]

520. fumarate irreversible transport via symport, periplasmatic (FUMt2pp)
   Fumarate [periplasm] + H+ [periplasm] => Fumarate [cytosol] + H+ [cytosol]

521. fluvstatin-glucuronide diffusion extracellular to periplasm (FVSGLUCtex)
   fluvstatin-glucuronide [extracellular space] <=> fluvstatin-glucuronide [periplasm]

522. Glucuronate transport in via proton symport fluvstatin-glucuronide, periplasmatic (FVSGLUCt2pp)
   fluvstatin-glucuronide [periplasm] + H+ [periplasm] => fluvstatin-glucuronide [cytosol] + H+ [cytosol]

523. des-isopropyl-dihydro-fluvastatin-tetranor-glucuronide diffusion extracellular to periplasm (FVSTETGLUtex)
   des-isopropyl-dihydro-fluvastatin-tetranor-glucuronide [extracellular space] <=> des-isopropyl-dihydro-fluvastatin-tetranor-glucuronide [periplasm]

524. Glucuronate transport in via proton symport des-isopropyl-dihydro-fluvastatin-tetranor-glucuronide, periplasmatic (FVSTETGLUt2pp)
   des-isopropyl-dihydro-fluvastatin-tetranor-glucuronide [periplasm] + H+ [periplasm] => des-isopropyl-dihydro-fluvastatin-tetranor-glucuronide [cytosol] + H+ [cytosol]

525. beta-glucuronidase reaction product export des-isopropyl-dihydro-fluvastatin-tetranor, periplasmatic (FVSTETtepp)
   des-isopropyl-dihydro-fluvastatin-tetranor [cytosol] => des-isopropyl-dihydro-fluvastatin-tetranor [periplasm]

526. des-isopropyl-dihydro-fluvastatin-tetranor diffusion extracellular to periplasm (FVSTETtex)
   des-isopropyl-dihydro-fluvastatin-tetranor [extracellular space] <=> des-isopropyl-dihydro-fluvastatin-tetranor [periplasm]

527. beta-glucuronidase reaction product export fluvastatin, periplasmatic (FVStepp)
   fluvastatin [cytosol] => fluvastatin [periplasm]

528. fluvastatin diffusion extracellular to periplasm (FVStex)
   fluvastatin [extracellular space] <=> fluvastatin [periplasm]

529. D-Glucose 6-phosphate diffusion extracellular to periplasm (G6Ptex)
   D-Glucose 6-phosphate [extracellular space] <=> D-Glucose 6-phosphate [periplasm]

530. Glucose-6-phosphate transport via phosphate antiport, periplasmatic (G6Pt6_2pp)
   D-Glucose 6-phosphate [periplasm] + 2 phosphate [cytosol] => D-Glucose 6-phosphate [cytosol] + 2 phosphate [periplasm]

531. D-Galactonate diffusion extracellular to periplasm (GALCTN_Dtex)
   D-Galactonate [extracellular space] <=> D-Galactonate [periplasm]

532. D-galactonate transport via proton symport, reversible, periplasmatic (GALCTNt2rpp)
   D-Galactonate [periplasm] + H+ [periplasm] <=> D-Galactonate [cytosol] + H+ [cytosol]

533. D-Galactarate diffusion extracellular to periplasm (GALCT_Dtex)
   D-Galactarate [extracellular space] <=> D-Galactarate [periplasm]

534. galactarate transport in via proton symport, periplasmatic (GALACtpp)
   D-Galactarate [periplasm] + H+ [periplasm] <=> D-Galactarate [cytosol] + H+ [cytosol]

535. galactitol diffusion extracellular to periplasm (GALTtex)
   galactitol [extracellular space] <=> galactitol [periplasm]

536. Galactitol transport via PEP:Pyr PTS, periplasmatic (GALTptspp)
   galactitol [periplasm] + Phosphoenolpyruvate [cytosol] => Galactitol 1-phosphate [cytosol] + Pyruvate [cytosol]

537. galacturonate transport in via proton symport, periplasmatic (GALURt2rpp)
   D-Galacturonate [cytosol] + H+ [cytosol] <=> D-Galacturonate [periplasm] + H+ [periplasm]

538. D-Galacturonate diffusion extracellular to periplasm (GALURtex)
   D-Galacturonate [extracellular space] <=> D-Galacturonate [periplasm]

539. D-Galactose diffusion extracellular to periplasm (GALtex)
   D-Galactose [extracellular space] <=> D-Galactose [periplasm]

540. D-galactose transport via ABC system, periplasmatic (GALabcpp), EC 3.6.3.17
   ATP [cytosol] + D-Galactose [periplasm] + H2O [cytosol] => ADP [cytosol] + D-Galactose [cytosol] + H+ [cytosol] + phosphate [cytosol]

541. Galactose Transport (Uniport), periplasmatic (GALt1rpp)
   D-Galactose [periplasm] <=> D-Galactose [cytosol]

542. D-Galactose Transport via Proton Symport, periplasmatic (GALt2_2ipp)
   D-Galactose [periplasm] + 2 H+ [periplasm] => D-Galactose [cytosol] + 2 H+ [cytosol]

543. D-Glucosamine diffusion extracellular to periplasm (GAMtex)
   D-Glucosamine [extracellular space] <=> D-Glucosamine [periplasm]

544. D-glucosamine transport via PEP:Pyr PTS, periplasmatic (GAMptspp)
   D-Glucosamine [periplasm] + Phosphoenolpyruvate [cytosol] => D-Glucosamine 6-phosphate [cytosol] + Pyruvate [cytosol]

545. gamma-butyrobetaine transport, periplasmatic (GBBTNtpp)
   gamma-butyrobetaine [cytosol] => gamma-butyrobetaine [periplasm]

546. Glycocholate diffusion extracellular to periplasm (GCHOLAtex)
   glycocholate [extracellular space] <=> glycocholate [periplasm]

547. glucuronide-conjugate of 3-methoxy-acetaminophen diffusion extracellular to periplasm (GLC3MEACPtex)
   glucuronide-conjugate of 3-methoxy-acetaminophen [extracellular space] <=> glucuronide-conjugate of 3-methoxy-acetaminophen [periplasm]

548. Glucuronate transport in via proton symport glucuronide-conjugate of 3-methoxy-acetaminophen, periplasmatic (GLC3MEACPt2pp)
   glucuronide-conjugate of 3-methoxy-acetaminophen [periplasm] + H+ [periplasm] => glucuronide-conjugate of 3-methoxy-acetaminophen [cytosol] + H+ [cytosol]

549. D-gluconate diffusion extracellular to periplasm (GLCNtex)
   D-gluconate [extracellular space] <=> D-gluconate [periplasm]

550. D-gluconate transport via proton symport, reversible, periplasmatic (GLCNt2rpp)
   D-gluconate [periplasm] + H+ [periplasm] <=> D-gluconate [cytosol] + H+ [cytosol]

551. D-glucarate(2-) diffusion extracellular to periplasm (GLCRtex)
   D-glucarate(2-) [extracellular space] <=> D-glucarate(2-) [periplasm]

552. glucarate transport in via proton symport, periplasmatic (GLCRt2pp)
   D-glucarate(2-) [periplasm] + H+ [periplasm] <=> D-glucarate(2-) [cytosol] + H+ [cytosol]

553. D-glucuronate diffusion extracellular to periplasm (GLCURtex)
   D-glucuronate [extracellular space] <=> D-glucuronate [periplasm]

554. glucuronate transport in via proton symport, periplasmatic (GLCURt2rpp)
   D-glucuronate [periplasm] + H+ [periplasm] <=> D-glucuronate [cytosol] + H+ [cytosol]

555. D-glucose diffusion extracellular to periplasm (GLC_Dtex)
   D-glucose [extracellular space] <=> D-glucose [periplasm]

556. D-glucose transport via ABC system, periplasmatic (GLCabcpp), EC 3.6.3.17
   ATP [cytosol] + D-glucose [periplasm] + H2O [cytosol] => ADP [cytosol] + D-glucose [cytosol] + H+ [cytosol] + phosphate [cytosol]

557. D-glucose transport via PEP:Pyr PTS, periplasmatic (GLCptspp)
   D-glucose [periplasm] + Phosphoenolpyruvate [cytosol] => D-Glucose 6-phosphate [cytosol] + Pyruvate [cytosol]

558. L-glutamine diffusion extracellular to periplasm (GLN_Ltex)
   L-glutamine [extracellular space] <=> L-glutamine [periplasm]

559. L-glutamine transport via ABC system, periplasmatic (GLNabcpp), EC 3.6.3.21
   ATP [cytosol] + L-glutamine [periplasm] + H2O [cytosol] => ADP [cytosol] + L-glutamine [cytosol] + H+ [cytosol] + phosphate [cytosol]

560. L-glutamine reversible transport via proton symport, periplasmatic (GLNt2rpp)
   L-glutamine [periplasm] + H+ [periplasm] <=> L-glutamine [cytosol] + H+ [cytosol]

561. Galantamine Glucuronide diffusion extracellular to periplasm (GLTMN_GLCtex)
   Galantamine Glucuronide [extracellular space] <=> Galantamine Glucuronide [periplasm]

562. Glucuronate transport in via proton symport Galantamine Glucuronide, periplasmatic (GLTMN_GLCt2pp)
   Galantamine Glucuronide [periplasm] + H+ [periplasm] => Galantamine Glucuronide [cytosol] + H+ [cytosol]

563. beta-glucuronidase reaction product export Galantamine, periplasmatic (GLTMNtepp)
   Galantamine [cytosol] => Galantamine [periplasm]

564. Galantamine diffusion extracellular to periplasm (GLTMNtex)
   Galantamine [extracellular space] <=> Galantamine [periplasm]

565. L-glutamate diffusion extracellular to periplasm (GLU_Ltex)
   L-glutamate [extracellular space] <=> L-glutamate [periplasm]

566. L-glutamate transport via ABC system, periplasmatic (GLUabcpp), EC 3.6.3.21
   ATP [cytosol] + L-glutamate [periplasm] + H2O [cytosol] => ADP [cytosol] + L-glutamate [cytosol] + H+ [cytosol] + phosphate [cytosol]

567. L-glutamate transport in via proton symport, periplasmatic (GLUt2pp)
   L-glutamate [periplasm] + H+ [periplasm] => L-glutamate [cytosol] + H+ [cytosol]

568. Major Facilitator (Mfs) Tcdb:2.A.18.6.3, periplasmatic (r1144pp)
   L-glutamate [periplasm] + Sodium [periplasm] => L-glutamate [cytosol] + Sodium [cytosol]

569. Glycyl-L-asparagine diffusion extracellular to periplasm (GLYASNtex)
   Glycyl-L-asparagine [extracellular space] <=> Glycyl-L-asparagine [periplasm]

570. Glycyl-L-asparagine transport via ABC system, periplasmatic (GLYASNabcpp)
   ATP [cytosol] + Glycyl-L-asparagine [periplasm] + H2O [cytosol] => ADP [cytosol] + Glycyl-L-asparagine [cytosol] + H+ [cytosol] + phosphate [cytosol]

571. Glycyl-L-aspartate diffusion extracellular to periplasm (GLYASPtex)
   Glycyl-L-aspartate [extracellular space] <=> Glycyl-L-aspartate [periplasm]

572. Glycyl-L-aspartate transport via ABC system, periplasmatic (GLYASPabcpp)
   ATP [cytosol] + Glycyl-L-aspartate [periplasm] + H2O [cytosol] => ADP [cytosol] + Glycyl-L-aspartate [cytosol] + H+ [cytosol] + phosphate [cytosol]

573. glycine betaine diffusion extracellular to periplasm (GLYBtex)
   glycine betaine [extracellular space] <=> glycine betaine [periplasm]

574. Glycine betaine transport via ABC system, periplasmatic (GLYBabcpp)
   ATP [cytosol] + glycine betaine [periplasm] + H2O [cytosol] => ADP [cytosol] + glycine betaine [cytosol] + H+ [cytosol] + phosphate [cytosol]